A KEGG organism pathway
Organism: Francisella tularensis subsp. holarctica VT68 (Prokaryotes > Bacteria > other Gammaproteobacteria > Francisella)
Derived from the reference map by orthology, which does not show that the pathway is active here.

[Reaction sequence 1]
(1) Phosphoenolpyruvate + D-Erythrose 4-phosphate => 2-Dehydro-3-deoxy-D-arabino-heptonate 7-phosphate. Phosphoenolpyruvate + D-Erythrose 4-phosphate + H2O <=> 2-Dehydro-3-deoxy-D-arabino-heptonate 7-phosphate + Orthophosphate (R01826, EC 2.5.1.54). Catalysed by 3-deoxy-7-phosphoheptulonate synthase: CH67_1611.
(2) 2-Dehydro-3-deoxy-D-arabino-heptonate 7-phosphate => 3-Dehydroquinate. 2-Dehydro-3-deoxy-D-arabino-heptonate 7-phosphate <=> 3-Dehydroquinate + Orthophosphate (R03083, EC 4.2.3.4). Catalysed by 3-dehydroquinate synthase: aroB (CH67_1134).
(3) 3-Dehydroquinate <=> 3-Dehydroshikimate. 3-Dehydroquinate <=> 3-Dehydroshikimate + H2O (R03084, EC 4.2.1.10). Catalysed by 3-dehydroquinate dehydratase II: aroQ (CH67_1994).
(4) 3-Dehydroshikimate <=> Shikimate. Shikimate + NADP+ <=> 3-Dehydroshikimate + NADPH + H+ (R02413, EC 1.1.1.25). Catalysed by shikimate dehydrogenase: aroE (CH67_449).
(5) Shikimate => Shikimate 3-phosphate. ATP + Shikimate <=> ADP + Shikimate 3-phosphate (R02412, EC 2.7.1.71). Catalysed by shikimate kinase: aroK (CH67_1133).
(6) Shikimate 3-phosphate <=> 5-O-(1-Carboxyvinyl)-3-phosphoshikimate. Phosphoenolpyruvate + Shikimate 3-phosphate <=> Orthophosphate + 5-O-(1-Carboxyvinyl)-3-phosphoshikimate (R03460, EC 2.5.1.19). Catalysed by 3-phosphoshikimate 1-carboxyvinyltransferase: aroA (CH67_1189).
(7) 5-O-(1-Carboxyvinyl)-3-phosphoshikimate => Chorismate. 5-O-(1-Carboxyvinyl)-3-phosphoshikimate <=> Chorismate + Orthophosphate (R01714, EC 4.2.3.5). Catalysed by chorismate synthase: aroC (CH67_666).

[Reaction sequence 2]
(1) Chorismate => Anthranilate. Chorismate + Ammonia <=> Anthranilate + Pyruvate + H2O (R00985, EC 4.1.3.27). Catalysed by anthranilate synthase component I: trpE (CH67_246); anthranilate synthase component II: CH67_245, CH67_1635. Alternatively: Chorismate + L-Glutamine <=> Anthranilate + Pyruvate + L-Glutamate (R00986, EC 4.1.3.27). Catalysed by anthranilate synthase component I: trpE; anthranilate synthase component II: CH67_245, CH67_1635.
(2) Anthranilate <=> N-(5-Phospho-D-ribosyl)anthranilate. N-(5-Phospho-D-ribosyl)anthranilate + Diphosphate <=> Anthranilate + 5-Phospho-alpha-D-ribose 1-diphosphate (R01073, EC 2.4.2.18). Catalysed by anthranilate phosphoribosyltransferase: trpD (CH67_244).
(3) N-(5-Phospho-D-ribosyl)anthranilate <=> 1-(2-Carboxyphenylamino)-1-deoxy-D-ribulose 5-phosphate (R03509, EC 5.3.1.24). Catalysed by indole-3-glycerol phosphate synthase / phosphoribosylanthranilate isomerase: CH67_237.
(4) 1-(2-Carboxyphenylamino)-1-deoxy-D-ribulose 5-phosphate <=> Indoleglycerol phosphate. 1-(2-Carboxyphenylamino)-1-deoxy-D-ribulose 5-phosphate <=> Indoleglycerol phosphate + CO2 + H2O (R03508, EC 4.1.1.48). Catalysed by indole-3-glycerol phosphate synthase / phosphoribosylanthranilate isomerase: CH67_237.
(5) Indoleglycerol phosphate <=> L-Tryptophan. L-Serine + Indoleglycerol phosphate <=> L-Tryptophan + D-Glyceraldehyde 3-phosphate + H2O (R02722, EC 4.2.1.20). Catalysed by tryptophan synthase alpha chain: trpA (CH67_355); tryptophan synthase beta chain: trpB (CH67_356).

[Reaction sequence 3]
(1) Chorismate <=> Prephenate (R01715, EC 5.4.99.5). Catalysed by chorismate mutase: aroH (CH67_613).
(2) Prephenate => Phenylpyruvate. Prephenate <=> Phenylpyruvate + H2O + CO2 (R01373, EC 4.2.1.51, 4.2.1.91). Catalysed by cyclohexadienyl dehydratase: CH67_462; prephenate dehydratase: pheA (CH67_1712).
(3) Phenylpyruvate <=> L-Phenylalanine. L-Phenylalanine + 2-Oxoglutarate <=> Phenylpyruvate + L-Glutamate (R00694, EC 2.6.1.1). Catalysed by aspartate aminotransferase: CH67_676, CH67_1119.

[Reaction sequence 4]
(1) Chorismate <=> Prephenate. Reaction R01715 (aroH), as in step 1 of reaction sequence 3.
(2) Prephenate <=> 3-(4-Hydroxyphenyl)pyruvate. Prephenate + NAD+ <=> 3-(4-Hydroxyphenyl)pyruvate + CO2 + NADH + H+ (R01728, EC 1.3.1.12). Catalysed by prephenate dehydrogenase: CH67_304.
(3) 3-(4-Hydroxyphenyl)pyruvate <=> L-Tyrosine. L-Tyrosine + 2-Oxoglutarate <=> 3-(4-Hydroxyphenyl)pyruvate + L-Glutamate (R00734, EC 2.6.1.1). Catalysed by aspartate aminotransferase: CH67_676, CH67_1119.

[Further reactions]
  L-Arogenate => L-Phenylalanine. L-Arogenate <=> L-Phenylalanine + H2O + CO2 (R00691, EC 4.2.1.51, 4.2.1.91). Catalysed by cyclohexadienyl dehydratase: CH67_462; prephenate dehydratase: pheA.
  Indoleglycerol phosphate <=> Indole. Indoleglycerol phosphate <=> Indole + D-Glyceraldehyde 3-phosphate (R02340, EC 4.2.1.20). Catalysed by tryptophan synthase alpha chain: trpA; tryptophan synthase beta chain: trpB.
  Indole => L-Tryptophan. L-Serine + Indole <=> L-Tryptophan + H2O (R00674, EC 4.2.1.20). Catalysed by tryptophan synthase alpha chain: trpA; tryptophan synthase beta chain: trpB.

The pathway described above: Phenylalanine, tyrosine and tryptophan biosynthesis - Francisella tularensis subsp. holarctica VT68
KEGG pathway ftv00400
Class: Metabolism > Amino acid metabolism

[Modules complete in this genome]
  Shikimate pathway, phosphoenolpyruvate + erythrose-4P => chorismate (M00022)
  Tryptophan biosynthesis, chorismate => tryptophan (M00023)
